One subsystem of 1261064.4 (emmamglass/bacterialvaginosis_interactions), a genome-scale metabolic model of Gardnerella vaginalis JCP8066: 6 reactions and 5 genes.
The model file names no subsystems; reactions are grouped by the subsystem or pathway that their identifiers have in BiGG, VMH, KEGG or MetaCyc, so a group may be only a fragment of its pathway.
The model names genes by KEGG entries, such as gvh:HMPREF9231_1244. These are probably homologs, not this organism's own genes.

reaction | equation | compartment | EC | gene rule | PMID
1.1.1.8-RXN | NAD + Glycerol-3-phosphate ⇌ NADH + H+ + Glycerone-phosphate | cytosol | 1.1.1.8, 1.1.1.94 | gvh:HMPREF9231_1244 | -
Glycerol-3-Phosphate Dehydrogenase (Nad(P)+)-(Nadp) | NADP + Glycerol-3-phosphate ⇌ NADPH + H+ + Glycerone-phosphate | cytosol | 1.1.1.94 | gvh:HMPREF9231_1244 | -
CTP:phosphatidate cytidyltransferase | CTP + 1,2-diacyl-sn-glycerol 3-phosphate ⇌ PPi + CDP-diacylglycerol | cytosol | 2.7.7.41 | gvg:HMPREF0421_20811 | -
CDPdiacylglycerol:sn-glycerol-3-phosphate 3-phosphatidyltransferase | CDP-diacylglycerol + Glycerol-3-phosphate ⇌ Phosphatidylglycerophosphate + CMP + H+ | cytosol | 2.7.8.5 | gvh:HMPREF9231_0710 or gvg:HMPREF0421_20870 | -
Cdp-Diacylglycerol:Phosphatidylglycerol 3-Phosphatidyltransferase | CDP-diacylglycerol + Phosphatidylglycerol ⇌ Cardiolipin + CMP + H+ | cytosol | 2.7.8.- | gvg:HMPREF0421_20814 | -
CTP:sn-glycerol-3-phosphate cytidylyltransferase | CTP + Glycerol-3-phosphate ⇌ PPi + CDPglycerol | cytosol | 2.7.7.39 | - | -

Genes: gvh:HMPREF9231_1244, gvh:HMPREF9231_0710, gvg:HMPREF0421_20870, gvg:HMPREF0421_20814, gvg:HMPREF0421_20811

Subsystem: Glycerophospholipid metabolism